Sulfur metabolism in Escherichia coli O157:H7 str. EDL933
Subsystem of Path2Models BMID000000141006, a genome-scale metabolic model of Escherichia coli O157:H7 str. EDL933. It holds 14 reactions and 13 genes.
The model assigns no subsystems; reactions are grouped by the KEGG pathway of their KEGG reaction, so a group may be only a fragment of its pathway. Arrows are two-way because the pipeline did not curate directions.

1. O3-acetyl-L-serine:hydrogen-sulfide 2-amino-2-carboxyethyltransferase (MNXR30965_i), EC 2.5.1.47, 2.5.1.49, 2.5.1.65, 4.2.99.8
   acetate + L-cysteine zwitterion ⇌ O-acetyl-L-serine zwitterion + hydrogen sulfide  (intracellular)
   Genes: Z3680 or Z3686

2. acetyl-CoA:L-serine O-acetyltransferase (MNXR4808_i), EC 2.3.1.30
   CoA + O-acetyl-L-serine zwitterion ⇌ acetyl-CoA(4-) + L-serine  (intracellular)
   Genes: Z5034

3. O4-succinyl-L-homoserine:hydrogen sulfide S-(3-amino-3-carboxypropyl)transferase (MNXR32404_i), EC 2.5.1.-, 2.5.1.48, 4.2.99.9
   O-succinyl-L-homoserinate(1-) + hydrogen sulfide ⇌ homocysteine zwitterion + succinate(2-)  (intracellular)
   Genes: Z5494

4. Taurine, 2-oxoglutarate:O2 oxidoreductase (sulfite-forming) (MNXR4987_i), EC 1.14.11.17
   CO(2) + ammonioacetaldehyde + succinate(2-) + HSO(3)(-) ⇌ 2-oxoglutarate + taurine + dioxygen  (intracellular)
   Genes: Z0467

5. hydrogen-sulfide:NADP+ oxidoreductase (MNXR32737_i), EC 1.8.1.2, 1.8.2.2
   3 H2O + 3 NADP(+) + hydrogen sulfide ⇌ 3 H(+) + 3 NADPH + HSO(3)(-)  (intracellular)
   Genes: Z4073 or Z4074

6. adenosine 3',5'-bisphosphate,sulfite:oxidized-thioredoxin oxidoreductase (3'-phosphoadenosine-5'-phosphosulfate -forming) (MNXR4102_i), EC 1.8.4.8
   H(+) + thioredoxin disulfide + adenosine 3',5'-bisphosphate + HSO(3)(-) ⇌ thioredoxin + 3'-phosphoadenosine-5'-phosphosulfate  (intracellular)
   Genes: Z4072

7. ATP:adenylylsulfate 3'-phosphotransferase (MNXR513_i), EC 2.7.1.25
   H(+) + 3'-phosphoadenosine-5'-phosphosulfate + ADP ⇌ adenosine 5'-phosphosulfate + ATP  (intracellular)
   Genes: Z4058 or Z5825

8. ATP:sulfate adenylyltransferase (MNXR4764_i), EC 2.7.7.4
   H(+) + ATP + sulfate ⇌ diphosphate(3-) + adenosine 5'-phosphosulfate  (intracellular)
   Genes: Z4059 or Z4060

9. 3'-Phospho-5'-adenylyl sulfate 3'-phosphohydrolase (MNXR966_i), EC 3.1.3.7
   H2O + 3'-phosphoadenosine-5'-phosphosulfate ⇌ adenosine 5'-phosphosulfate + phosphate  (intracellular)
   Genes: Z5825 or Z4058

10. ADP:sulfate adenylyltransferase (MNXR4859_i), EC 2.7.7.5
   H(+) + sulfate + ADP ⇌ adenosine 5'-phosphosulfate + phosphate  (intracellular)
   Genes: Z4059 or Z4060

11. Adenylylsulfate sulfohydrolase (MNXR5457_i), EC 3.6.2.1
   H2O + adenosine 5'-phosphosulfate ⇌ 2 H(+) + AMP + sulfate  (intracellular)
   Genes: Z4059 or Z4060

12. Hydrogen-sulfide:ferredoxin oxidoreductase (MNXR56739_i), EC 1.8.7.1
   8 H(+) + 3 reduced ferredoxin + HSO(3)(-) ⇌ 3 oxidized ferredoxin + 3 H2O + hydrogen sulfide  (intracellular)
   Genes: Z4073 or Z4074

13. hydrogen-sulfide:acceptor oxidoreductase (MNXR56720_i), EC 1.8.99.1
   3 H2O + hydrogen sulfide + an oxidized electron acceptor ⇌ 6 H(+) + AH2 + HSO(3)(-)  (intracellular)
   Genes: Z4073 or Z4074

14. Succinyl-CoA:L-homoserine O-succinyltransferase (MNXR3051_i), EC 2.3.1.46
   CoA + O-succinyl-L-homoserinate(1-) ⇌ L-homoserine zwitterion + succinyl-CoA(5-)  (intracellular)
   Genes: Z5599

Genes: Z4059, Z4060, Z4058, Z5825, Z5494, Z3680, Z3686, Z5034, Z5599, Z0467, Z4072, Z4073, Z4074